Sulfur cycle - Bacteroides zoogleoformans
KEGG pathway bzg01320
Organism: Bacteroides zoogleoformans (Prokaryotes > Bacteria > Bacteroidota > Bacteroides)
Genes are placed on KEGG's reference pathway by orthology. The organism may not use every step.
Class: Pathway map

Reactions
- Hydrogen sulfide => L-Cysteine. O-Acetyl-L-serine + Hydrogen sulfide <=> L-Cysteine + Acetate (R00897, EC 2.5.1.47). Catalysed by cysteine synthase: cysK (C4H11_05285).

Modules complete in this genome
- Cysteine biosynthesis, serine => cysteine (M00021)
